Prokaryote_Universal (emmamglass/reconstructor): mRNA capping I
Organism: an organism or community that the file does not name
3 reactions.
The model file names no subsystems; reactions are grouped by the subsystem or pathway that their identifiers have in BiGG, VMH, KEGG or MetaCyc, so a group may be only a fragment of its pathway.

- H2O + 5-ppp-Pur-mRNA <-> Phosphate + H+ + CPD-8630 in the cytosol. rxn41052_c (EC 3.1.3.33), no gene assigned.
- GTP + CPD-8630 <-> PPi + H+ + G(5')-ppp-R-[mRNA] in the cytosol. rxn40492_c (EC 2.7.7.50), no gene assigned.
- S-Adenosyl-L-methionine + G(5')-ppp-R-[mRNA] <-> S-Adenosyl-homocysteine + a 5'-(N7-methyl 5'-triphosphoguanosine)-(ribonucleotide)-[mRNA] in the cytosol. S-adenosyl-L-methionine:mRNA (guanine-7-N-)-methyltransferase (EC 2.1.1.56), no gene assigned.